A KEGG organism pathway
Organism: Acinetobacter vivianii (Prokaryotes > Bacteria > other Gammaproteobacteria > Acinetobacter) (part 2 of 2)
Genes are placed on KEGG's reference pathway by orthology. The organism may not use every step.

[Further reactions]
- 5-Aminolevulinate <=> Porphobilinogen. 2 5-Aminolevulinate <=> Porphobilinogen + 2 H2O (R00036, EC 4.2.1.24). Catalysed by porphobilinogen synthase: hemB (LF296_04880).
- Porphobilinogen <=> Hydroxymethylbilane. 4 Porphobilinogen + H2O <=> Hydroxymethylbilane + 4 Ammonia (R00084, EC 2.5.1.61). Catalysed by hydroxymethylbilane synthase: hemC (LF296_17100).
- Hydroxymethylbilane <=> Uroporphyrinogen III. Hydroxymethylbilane <=> Uroporphyrinogen III + H2O (R03165, EC 4.2.1.75). Catalysed by uroporphyrinogen-III synthase: LF296_17095.
- Uroporphyrinogen III <=> Precorrin 2. 2 S-Adenosyl-L-methionine + Uroporphyrinogen III <=> 2 S-Adenosyl-L-homocysteine + Precorrin 2 (R03194, EC 2.1.1.107). Catalysed by uroporphyrin-III C-methyltransferase / precorrin-2 dehydrogenase / sirohydrochlorin ferrochelatase: cysG (LF296_14495).
- Precorrin 2 <=> Sirohydrochlorin. Precorrin 2 + NAD+ <=> Sirohydrochlorin + NADH + H+ (R03947, EC 1.3.1.76). Catalysed by uroporphyrin-III C-methyltransferase / precorrin-2 dehydrogenase / sirohydrochlorin ferrochelatase: cysG.
- Isocitrate <=> Glyoxylate. Isocitrate <=> Succinate + Glyoxylate (R00479, EC 4.1.3.1). Catalysed by isocitrate/methylisocitrate lyase: LF296_12955.
- 3-Phospho-D-glycerate <=> 3-Phosphonooxypyruvate. 3-Phospho-D-glycerate + NAD+ <=> 3-Phosphonooxypyruvate + NADH + H+ (R01513, EC 1.1.1.95). Catalysed by D-3-phosphoglycerate dehydrogenase / 2-oxoglutarate reductase: serA (LF296_01680).
- D-Ribose 5-phosphate <=> 5-Phospho-alpha-D-ribose 1-diphosphate. ATP + D-Ribose 5-phosphate <=> AMP + 5-Phospho-alpha-D-ribose 1-diphosphate (R01049, EC 2.7.6.1). Catalysed by ribose-phosphate pyrophosphokinase: LF296_04515.
- L-Serine <=> O-Acetyl-L-serine. L-Serine + Acetyl-CoA <=> O-Acetyl-L-serine + CoA (R00586, EC 2.3.1.30). Catalysed by serine O-acetyltransferase: LF296_05655, cysE (LF296_07105).
- Hydrogen sulfide + O-Acetyl-L-serine <=> Acetate + L-Cysteine. O-Acetyl-L-serine + Hydrogen sulfide <=> L-Cysteine + Acetate (R00897, EC 2.5.1.47). Catalysed by cysteine synthase: cysK (LF296_17440).
- L-Serine <=> 5,10-Methylenetetrahydromethanopterin. L-Serine + 5,6,7,8-Tetrahydromethanopterin <=> 5,10-Methylenetetrahydromethanopterin + Glycine + H2O (R09099, EC 2.1.2.1). Catalysed by glycine hydroxymethyltransferase: LF296_10260.
- 2-Phospho-D-glycerate <=> 3-Phospho-D-glycerate (R01518, EC 5.4.2.12). Catalysed by 2,3-bisphosphoglycerate-independent phosphoglycerate mutase: gpmI (LF296_17230).
- alpha-D-Glucose 6-phosphate <=> beta-D-Fructose 6-phosphate (R02740, EC 5.3.1.9). Catalysed by glucose-6-phosphate isomerase: pgi.
- Toluate <=> cis-1,2-Dihydroxy-4-methylcyclohexa-3,5-diene-1-carboxylate. Toluate + Oxygen + NADPH + H+ <=> cis-1,2-Dihydroxy-4-methylcyclohexa-3,5-diene-1-carboxylate + NADP+ (R05291, EC 1.14.12.-). Catalysed by benzoate/toluate 1,2-dioxygenase subunit alpha: benA; benzoate/toluate 1,2-dioxygenase subunit beta: benB; benzoate/toluate 1,2-dioxygenase reductase component: benC.
- cis-1,2-Dihydroxy-4-methylcyclohexa-3,5-diene-1-carboxylate <=> 4-Methylcatechol. cis-1,2-Dihydroxy-4-methylcyclohexa-3,5-diene-1-carboxylate + NADP+ <=> 4-Methylcatechol + CO2 + NADPH + H+ (R05293, EC 1.3.1.67). Catalysed by dihydroxycyclohexadiene carboxylate dehydrogenase: benD.
- 4-Maleylacetoacetate <=> 4-Fumarylacetoacetate (R03181, EC 5.2.1.2). Catalysed by maleylacetoacetate isomerase: maiA (LF296_07865).
- 2,5-Dihydroxybenzoate <=> Maleylpyruvate. 2,5-Dihydroxybenzoate + Oxygen <=> Maleylpyruvate (R02656, EC 1.13.11.4). Catalysed by gentisate 1,2-dioxygenase: LF296_17735.
- Maleylpyruvate <=> 3-Fumarylpyruvate (R03868, EC 5.2.1.4). Catalysed by maleylpyruvate isomerase: maiA (LF296_17730).
- 3-Fumarylpyruvate <=> Fumarate + Pyruvate. 3-Fumarylpyruvate + H2O <=> Fumarate + Pyruvate (R01085, EC 3.7.1.20). Catalysed by fumarylpyruvate hydrolase: LF296_17725.
- 3,4-Dihydroxybenzoate <=> 3-Carboxy-cis,cis-muconate. 3,4-Dihydroxybenzoate + Oxygen <=> 3-Carboxy-cis,cis-muconate (R01631, EC 1.13.11.3). Catalysed by protocatechuate 3,4-dioxygenase, alpha subunit: pcaG (LF296_10830); protocatechuate 3,4-dioxygenase, beta subunit: pcaH (LF296_10835).
- 4-Hydroxybenzoate <=> 3,4-Dihydroxybenzoate. 4-Hydroxybenzoate + Oxygen + NADPH + H+ <=> 3,4-Dihydroxybenzoate + NADP+ + H2O (R01298, EC 1.14.13.2). Catalysed by p-hydroxybenzoate 3-monooxygenase: pobA (LF296_08320).
- Benzoate <=> (1R,6S)-1,6-Dihydroxycyclohexa-2,4-diene-1-carboxylate. Benzoate + NADPH + H+ + Oxygen <=> (1R,6S)-1,6-Dihydroxycyclohexa-2,4-diene-1-carboxylate + NADP+ (R05622, EC 1.14.12.10). Catalysed by benzoate/toluate 1,2-dioxygenase subunit alpha: benA; benzoate/toluate 1,2-dioxygenase subunit beta: benB; benzoate/toluate 1,2-dioxygenase reductase component: benC.
- S-(Hydroxymethyl)glutathione <=> S-Formylglutathione. S-(Hydroxymethyl)glutathione + NAD+ <=> S-Formylglutathione + NADH + H+ (R06983, EC 1.1.1.284). Catalysed by S-(hydroxymethyl)glutathione dehydrogenase / alcohol dehydrogenase: LF296_09235.
- S-Formylglutathione <=> Formate. S-Formylglutathione + H2O <=> Formate + Glutathione (R00527, EC 3.1.2.12). Catalysed by S-formylglutathione hydrolase: fghA (LF296_03715).
- 3-Hydroxybenzaldehyde <=> 3-Hydroxybenzoate. 3-Hydroxybenzaldehyde + NAD+ + H2O <=> 3-Hydroxybenzoate + NADH + H+ (R07667, EC 1.2.1.28). Catalysed by benzaldehyde dehydrogenase (NAD): LF296_07300.
- 4-Hydroxybenzaldehyde <=> 4-Hydroxybenzoate. 4-Hydroxybenzaldehyde + NAD+ + H2O <=> 4-Hydroxybenzoate + NADH + H+ (R01293, EC 1.2.1.28). Catalysed by benzaldehyde dehydrogenase (NAD): LF296_07300.
- D-Gluconic acid <=> 6-Phospho-D-gluconate. ATP + D-Gluconic acid <=> ADP + 6-Phospho-D-gluconate (R01737, EC 2.7.1.12). Catalysed by gluconokinase: LF296_02515.
- D-Gluconic acid <=> 2-Keto-D-gluconic acid. D-Gluconic acid + NADP+ <=> 2-Keto-D-gluconic acid + NADPH + H+ (R01739, EC 1.1.1.215). Catalysed by glyoxylate/hydroxypyruvate/2-ketogluconate reductase: LF296_12060.
- L-Aspartate 4-semialdehyde <=> (2S,4S)-4-Hydroxy-2,3,4,5-tetrahydrodipicolinate. L-Aspartate 4-semialdehyde + Pyruvate <=> (2S,4S)-4-Hydroxy-2,3,4,5-tetrahydrodipicolinate + H2O (R10147, EC 4.3.3.7). Catalysed by 4-hydroxy-tetrahydrodipicolinate synthase: dapA (LF296_00325), LF296_08820.
- L-2,4-Diaminobutanoate <=> 1,3-Diaminopropane. L-2,4-Diaminobutanoate <=> 1,3-Diaminopropane + CO2 (R07650, EC 4.1.1.86). Catalysed by L-2,4-diaminobutyrate decarboxylase: LF296_13590.
- 3-Hydroxypimeloyl-CoA <=> 3-Oxopimeloyl-CoA. 3-Hydroxypimeloyl-CoA + NAD+ <=> 3-Oxopimeloyl-CoA + NADH + H+ (R05305, EC 1.1.1.35). Catalysed by 3-hydroxyacyl-CoA dehydrogenase / enoyl-CoA hydratase / 3-hydroxybutyryl-CoA epimerase: LF296_15245; 3-hydroxyacyl-CoA dehydrogenase / enoyl-CoA hydratase / 3-hydroxybutyryl-CoA epimerase / enoyl-CoA isomerase: fadB.
- 3-Oxopimeloyl-CoA <=> Glutaryl-CoA. 3-Oxopimeloyl-CoA + CoA <=> Glutaryl-CoA + Acetyl-CoA (R05586, EC 2.3.1.16). Catalysed by acetyl-CoA acyltransferase: fadA.
- 5-Hydroxyisourate <=> 5-Hydroxy-2-oxo-4-ureido-2,5-dihydro-1H-imidazole-5-carboxylate. 5-Hydroxyisourate + H2O <=> 5-Hydroxy-2-oxo-4-ureido-2,5-dihydro-1H-imidazole-5-carboxylate (R06601, EC 3.5.2.17). Catalysed by 5-hydroxyisourate hydrolase: uraH (LF296_10800), uraH (LF296_13755).
- 5-Hydroxy-2-oxo-4-ureido-2,5-dihydro-1H-imidazole-5-carboxylate <=> (S)-Allantoin. 5-Hydroxy-2-oxo-4-ureido-2,5-dihydro-1H-imidazole-5-carboxylate <=> (S)-Allantoin + CO2 (R06604, EC 4.1.1.97). Catalysed by 2-oxo-4-hydroxy-4-carboxy-5-ureidoimidazoline decarboxylase: uraD (LF296_10805).
- (S)-Allantoin <=> Allantoate. (S)-Allantoin + H2O <=> Allantoate (R02425, EC 3.5.2.5). Catalysed by allantoinase: puuE (LF296_10735).
- Allantoate <=> (S)-Ureidoglycolate + Urea. Allantoate + H2O <=> (S)-Ureidoglycolate + Urea (R02422, EC 3.5.3.4). Catalysed by allantoicase: alc (LF296_10775).
- Ammonia <=> L-Glutamine. ATP + L-Glutamate + Ammonia <=> ADP + Orthophosphate + L-Glutamine (R00253, EC 6.3.1.2). Catalysed by glutamine synthetase: glnA (LF296_13170).
- Urate <=> 5-Hydroxyisourate. Urate + NADH + H+ + Oxygen <=> 5-Hydroxyisourate + NAD+ + H2O (R09514, EC 1.14.13.113). Catalysed by FAD-dependent urate hydroxylase: hpxO (LF296_10785).
- Acrylic acid <=> Acrylamide. Acrylic acid + Ammonia <=> Acrylamide + H2O (R05551, EC 3.5.1.4). Catalysed by amidase: LF296_05130, LF296_07885.
- 3'-Phosphoadenylyl sulfate <=> Adenylyl sulfate. 3'-Phosphoadenylyl sulfate + H2O <=> Adenylyl sulfate + Orthophosphate (R00508, EC 3.1.3.7). Catalysed by 3'(2'), 5'-bisphosphate nucleotidase: LF296_06890.
- O-Succinyl-L-homoserine + Hydrogen sulfide <=> L-Homocysteine + Succinate (R01288, EC 2.5.1.-). Catalysed by O-succinylhomoserine sulfhydrylase: LF296_08610.
- Thiosulfate <=> Sulfite. Thiosulfate + Cyanide ion <=> Sulfite + Thiocyanate (R01931, EC 2.8.1.1). Catalysed by thiosulfate/3-mercaptopyruvate sulfurtransferase: LF296_00420.
- D-Glucose 1-phosphate <=> UDP-glucose. UTP + D-Glucose 1-phosphate <=> Diphosphate + UDP-glucose (R00289, EC 2.7.7.9). Catalysed by UTP--glucose-1-phosphate uridylyltransferase: galU (LF296_18000).
- UDP-glucose <=> UDP-glucuronate. UDP-glucose + H2O + 2 NAD+ <=> UDP-glucuronate + 2 NADH + 2 H+ (R00286, EC 1.1.1.22). Catalysed by UDPglucose 6-dehydrogenase: LF296_15550, LF296_17995.
- O-Phospho-L-serine <=> L-Serine. O-Phospho-L-serine + H2O <=> L-Serine + Orthophosphate (R00582, EC 3.1.3.3). Catalysed by phosphoserine phosphatase: serB (LF296_00385); phosphoserine / homoserine phosphotransferase: thrH (LF296_14810).
- (R)-Lactate <=> Pyruvate. (R)-Lactate + NAD+ <=> Pyruvate + NADH + H+ (R00704, EC 1.1.1.28). Catalysed by D-lactate dehydrogenase (quinone): dld (LF296_07285), dld (LF296_17960).
- Ethanol <=> Acetaldehyde. Ethanol + NADP+ <=> Acetaldehyde + NADPH + H+ (R00746, EC 1.1.1.2). Catalysed by alcohol/geraniol dehydrogenase (NADP+): LF296_00245.
- Ethanol <=> Acetaldehyde. Ethanol + NAD+ <=> Acetaldehyde + NADH + H+ (R00754, EC 1.1.1.1). Catalysed by alcohol dehydrogenase: LF296_07650, LF296_14465; S-(hydroxymethyl)glutathione dehydrogenase / alcohol dehydrogenase: LF296_09235.
- D-Fructose 1-phosphate <=> Glycerone phosphate. D-Fructose 1-phosphate <=> Glycerone phosphate + D-Glyceraldehyde (R02568, EC 4.1.2.13). Catalysed by fructose-bisphosphate aldolase, class II: fba.
- D-Glucose 1-phosphate <=> alpha-D-Glucose 6-phosphate (R00959, EC 5.4.2.2). Catalysed by phosphomannomutase / phosphoglucomutase: LF296_04775.
- Butanoyl-CoA <=> Crotonoyl-CoA. Butanoyl-CoA + FAD <=> FADH2 + Crotonoyl-CoA (R01175, EC 1.3.8.1). Catalysed by butyryl-CoA dehydrogenase: LF296_17835.
- Pyridoxamine <=> Pyridoxal. Pyridoxamine + H2O + Oxygen <=> Pyridoxal + Ammonia + Hydrogen peroxide (R01710, EC 1.4.3.5). Catalysed by pyridoxamine 5'-phosphate oxidase: pdxH (LF296_00825).
- Pyridoxine <=> Pyridoxal. Pyridoxine + Oxygen <=> Pyridoxal + Hydrogen peroxide (R01711, EC 1.4.3.5). Catalysed by pyridoxamine 5'-phosphate oxidase: pdxH.
- L-Homoserine <=> O-Phospho-L-homoserine. ATP + L-Homoserine <=> ADP + O-Phospho-L-homoserine (R01771, EC 2.7.1.39). Catalysed by phosphoserine / homoserine phosphotransferase: thrH; homoserine kinase type II: LF296_01090.
- O-Phospho-L-homoserine <=> L-Threonine. O-Phospho-L-homoserine + H2O <=> L-Threonine + Orthophosphate (R01466, EC 4.2.3.1). Catalysed by threonine synthase: thrC (LF296_17200).
- L-Homoserine <=> L-Aspartate 4-semialdehyde. L-Homoserine + NAD+ <=> L-Aspartate 4-semialdehyde + NADH + H+ (R01773, EC 1.1.1.3). Catalysed by homoserine dehydrogenase: LF296_17195.
- L-Homoserine <=> L-Aspartate 4-semialdehyde. L-Homoserine + NADP+ <=> L-Aspartate 4-semialdehyde + NADPH + H+ (R01775, EC 1.1.1.3). Catalysed by homoserine dehydrogenase: LF296_17195.
- L-Homoserine <=> O-Succinyl-L-homoserine. Succinyl-CoA + L-Homoserine <=> CoA + O-Succinyl-L-homoserine (R01777, EC 2.3.1.46). Catalysed by homoserine O-acetyltransferase/O-succinyltransferase: LF296_02420.
- N-Succinyl-LL-2,6-diaminoheptanedioate <=> LL-2,6-Diaminoheptanedioate. N-Succinyl-LL-2,6-diaminoheptanedioate + H2O <=> Succinate + LL-2,6-Diaminoheptanedioate (R02734, EC 3.5.1.18). Catalysed by succinyl-diaminopimelate desuccinylase: dapE (LF296_15025).
- LL-2,6-Diaminoheptanedioate <=> meso-2,6-Diaminoheptanedioate (R02735, EC 5.1.1.7). Catalysed by diaminopimelate epimerase: dapF (LF296_05810).
- meso-2,6-Diaminoheptanedioate <=> L-Lysine. meso-2,6-Diaminoheptanedioate <=> L-Lysine + CO2 (R00451, EC 4.1.1.20). Catalysed by diaminopimelate decarboxylase: lysA (LF296_05805).
- 4-Hydroxy-3-methoxy-benzaldehyde <=> Vanillate. 4-Hydroxy-3-methoxy-benzaldehyde + NAD+ + H2O <=> Vanillate + NADH + H+ (R05699, EC 1.2.1.67). Catalysed by vanillin dehydrogenase: LF296_12250.
- Vanillate <=> 3,4-Dihydroxybenzoate. Vanillate + Oxygen + NADH + H+ <=> 3,4-Dihydroxybenzoate + NAD+ + H2O + Formaldehyde (R05274, EC 1.14.13.82). Catalysed by vanillate monooxygenase: LF296_12220; vanillate monooxygenase ferredoxin subunit: LF296_12225.
- D-Fructose <=> D-Fructose 1-phosphate. Protein N(pi)-phospho-L-histidine + D-Fructose <=> Protein histidine + D-Fructose 1-phosphate (R03232, EC 2.7.1.202). Catalysed by fructose PTS system EIIBC or EIIC component: LF296_11350.
- 2-Carboxy-2,5-dihydro-5-oxofuran-2-acetate <=> 3-Carboxy-cis,cis-muconate (R03307, EC 5.5.1.2). Catalysed by 3-carboxy-cis,cis-muconate cycloisomerase: LF296_10855.
- 2-Carboxy-2,5-dihydro-5-oxofuran-2-acetate <=> 2-Oxo-2,3-dihydrofuran-5-acetate. 2-Carboxy-2,5-dihydro-5-oxofuran-2-acetate <=> 2-Oxo-2,3-dihydrofuran-5-acetate + CO2 (R03470, EC 4.1.1.44). Catalysed by 4-carboxymuconolactone decarboxylase: LF296_02920, LF296_05415, pcaC (LF296_10840).
- Geraniol <=> Geranial. Geraniol + NADP+ <=> Geranial + NADPH + H+ (R03581, EC 1.1.1.183). Catalysed by alcohol/geraniol dehydrogenase (NADP+): LF296_00245.
- Geranoyl-CoA <=> 3-(4-Methylpent-3-en-1-yl)pent-2-enedioyl-CoA. ATP + Geranoyl-CoA + HCO3- <=> ADP + Orthophosphate + 3-(4-Methylpent-3-en-1-yl)pent-2-enedioyl-CoA (R03494, EC 6.4.1.5). Catalysed by geranyl-CoA carboxylase alpha subunit: LF296_15870; geranyl-CoA carboxylase beta subunit: LF296_15885.
- 3-(4-Methylpent-3-en-1-yl)pent-2-enedioyl-CoA <=> 3-Hydroxy-3-(4-methylpent-3-en-1-yl)glutaryl-CoA. 3-Hydroxy-3-(4-methylpent-3-en-1-yl)glutaryl-CoA <=> 3-(4-Methylpent-3-en-1-yl)pent-2-enedioyl-CoA + H2O (R03493, EC 4.2.1.57). Catalysed by isohexenylglutaconyl-CoA hydratase: LF296_15875.
- 3-Hydroxy-3-(4-methylpent-3-en-1-yl)glutaryl-CoA <=> 7-Methyl-3-oxo-6-octenoyl-CoA. 3-Hydroxy-3-(4-methylpent-3-en-1-yl)glutaryl-CoA <=> 7-Methyl-3-oxo-6-octenoyl-CoA + Acetate (R08090, EC 4.1.3.4). Catalysed by hydroxymethylglutaryl-CoA lyase: LF296_11135.
- 7-Methyl-3-oxo-6-octenoyl-CoA <=> 5-Methylhex-4-enoyl-CoA + Acetyl-CoA. 7-Methyl-3-oxo-6-octenoyl-CoA + CoA <=> 5-Methylhex-4-enoyl-CoA + Acetyl-CoA (R08091, EC 2.3.1.16). Catalysed by acetyl-CoA acyltransferase: fadA.
- (2E)-5-Methylhexa-2,4-dienoyl-CoA <=> 3-Hydroxy-5-methylhex-4-enoyl-CoA. (2E)-5-Methylhexa-2,4-dienoyl-CoA + H2O <=> 3-Hydroxy-5-methylhex-4-enoyl-CoA (R08093, EC 4.2.1.17). Catalysed by enoyl-CoA hydratase: LF296_08250, LF296_11205, LF296_17830; 3-hydroxyacyl-CoA dehydrogenase / enoyl-CoA hydratase / 3-hydroxybutyryl-CoA epimerase: LF296_15245; 3-hydroxyacyl-CoA dehydrogenase / enoyl-CoA hydratase / 3-hydroxybutyryl-CoA epimerase / enoyl-CoA isomerase: fadB.
- 3-Hydroxy-5-methylhex-4-enoyl-CoA <=> 5-Methyl-3-oxo-4-hexenoyl-CoA. 3-Hydroxy-5-methylhex-4-enoyl-CoA + NAD+ <=> 5-Methyl-3-oxo-4-hexenoyl-CoA + NADH + H+ (R08094, EC 1.1.1.35). Catalysed by 3-hydroxyacyl-CoA dehydrogenase / enoyl-CoA hydratase / 3-hydroxybutyryl-CoA epimerase: LF296_15245; 3-hydroxyacyl-CoA dehydrogenase / enoyl-CoA hydratase / 3-hydroxybutyryl-CoA epimerase / enoyl-CoA isomerase: fadB.
- 5-Methyl-3-oxo-4-hexenoyl-CoA <=> 3-Methylcrotonyl-CoA. 5-Methyl-3-oxo-4-hexenoyl-CoA + CoA <=> 3-Methylcrotonyl-CoA + Acetyl-CoA (R08095, EC 2.3.1.16). Catalysed by acetyl-CoA acyltransferase: fadA.
- (S)-4-Hydroxymandelate <=> 4-Hydroxyphenylglyoxylate. (S)-4-Hydroxymandelate + Acceptor <=> 4-Hydroxyphenylglyoxylate + Reduced acceptor (R04160, EC 1.1.99.31). Catalysed by (S)-mandelate dehydrogenase: LF296_07290.
- 4-Hydroxyphenylglyoxylate <=> 4-Hydroxybenzaldehyde. 4-Hydroxyphenylglyoxylate <=> 4-Hydroxybenzaldehyde + CO2 (R02672, EC 4.1.1.7). Catalysed by benzoylformate decarboxylase: mdlC (LF296_07280).
- 2-Aminoethylphosphonate <=> Phosphonoacetaldehyde. 2-Aminoethylphosphonate + Pyruvate <=> Phosphonoacetaldehyde + L-Alanine (R04152, EC 2.6.1.37). Catalysed by 2-aminoethylphosphonate-pyruvate transaminase: phnW (LF296_08920).
- O-Phospho-L-serine <=> 3-Phosphonooxypyruvate. O-Phospho-L-serine + 2-Oxoglutarate <=> 3-Phosphonooxypyruvate + L-Glutamate (R04173, EC 2.6.1.52). Catalysed by phosphoserine aminotransferase: serC (LF296_05880).
- 2,3,4,5-Tetrahydrodipicolinate <=> (2S,4S)-4-Hydroxy-2,3,4,5-tetrahydrodipicolinate. 2,3,4,5-Tetrahydrodipicolinate + NAD+ + H2O <=> (2S,4S)-4-Hydroxy-2,3,4,5-tetrahydrodipicolinate + NADH + H+ (R04198, EC 1.17.1.8). Catalysed by 4-hydroxy-tetrahydrodipicolinate reductase: dapB (LF296_00210).
- 2,3,4,5-Tetrahydrodipicolinate <=> (2S,4S)-4-Hydroxy-2,3,4,5-tetrahydrodipicolinate. 2,3,4,5-Tetrahydrodipicolinate + NADP+ + H2O <=> (2S,4S)-4-Hydroxy-2,3,4,5-tetrahydrodipicolinate + NADPH + H+ (R04199, EC 1.17.1.8). Catalysed by 4-hydroxy-tetrahydrodipicolinate reductase: dapB.
- 3-Chloro-cis,cis-muconate <=> Protoanemonin. 3-Chloro-cis,cis-muconate <=> Protoanemonin + Hydrochloric acid + CO2 (R05390, EC 5.5.1.1). Catalysed by muconate cycloisomerase: LF296_05240.
- Protoanemonin <=> cis-Acetylacrylate. Protoanemonin + H2O <=> cis-Acetylacrylate (R05510, EC 3.1.1.45). Catalysed by carboxymethylenebutenolidase: LF296_06730.
- 2,3,4,5-Tetrahydrodipicolinate <=> N-Succinyl-2-L-amino-6-oxoheptanedioate. Succinyl-CoA + 2,3,4,5-Tetrahydrodipicolinate + H2O <=> CoA + N-Succinyl-2-L-amino-6-oxoheptanedioate (R04365, EC 2.3.1.117). Catalysed by 2,3,4,5-tetrahydropyridine-2,6-dicarboxylate N-succinyltransferase: dapD (LF296_06140).
- N-Succinyl-LL-2,6-diaminoheptanedioate <=> N-Succinyl-2-L-amino-6-oxoheptanedioate. N-Succinyl-LL-2,6-diaminoheptanedioate + 2-Oxoglutarate <=> N-Succinyl-2-L-amino-6-oxoheptanedioate + L-Glutamate (R04475, EC 2.6.1.17). Catalysed by acetylornithine/N-succinyldiaminopimelate aminotransferase: LF296_09580; N-succinyldiaminopimelate aminotransferase: dapC (LF296_07170).
- cis-4-Carboxymethylenebut-2-en-4-olide <=> 2-Maleylacetate. cis-4-Carboxymethylenebut-2-en-4-olide + H2O <=> 2-Maleylacetate (R03893, EC 3.1.1.45). Catalysed by carboxymethylenebutenolidase: LF296_06730.
- Chloroacetaldehyde <=> Chloroacetic acid. Chloroacetaldehyde + NAD+ + H2O <=> Chloroacetic acid + NADH + H+ (R05286, EC 1.2.1.3). Catalysed by aldehyde dehydrogenase (NAD+): LF296_04960.
- Chloroacetic acid <=> Glycolate. Chloroacetic acid + H2O <=> Glycolate + Hydrochloric acid (R05287, EC 3.8.1.2). Catalysed by 2-haloacid dehalogenase: LF296_08960.
- 4-Methylmuconolactone <=> 3-Methyl-cis,cis-hexadienedioate (R05300, EC 5.5.1.1). Catalysed by muconate cycloisomerase: LF296_05240.
- trans-3-Chloro-2-propene-1-ol <=> trans-3-Chloroallyl aldehyde. trans-3-Chloro-2-propene-1-ol + NAD+ <=> trans-3-Chloroallyl aldehyde + NADH + H+ (R05233, EC 1.1.1.1). Catalysed by alcohol dehydrogenase: LF296_07650, LF296_14465; S-(hydroxymethyl)glutathione dehydrogenase / alcohol dehydrogenase: LF296_09235.
- trans-3-Chloroallyl aldehyde <=> trans-3-Chloroacrylic acid. trans-3-Chloroallyl aldehyde + H2O <=> trans-3-Chloroacrylic acid + 2 H+ (R05237, EC 1.2.1.3). Catalysed by aldehyde dehydrogenase (NAD+): LF296_04960.
- cis-3-Chloro-2-propene-1-ol <=> cis-3-Chloroallyl aldehyde. cis-3-Chloro-2-propene-1-ol + NAD+ <=> cis-3-Chloroallyl aldehyde + NADH + H+ (R05234, EC 1.1.1.1). Catalysed by alcohol dehydrogenase: LF296_07650, LF296_14465; S-(hydroxymethyl)glutathione dehydrogenase / alcohol dehydrogenase: LF296_09235.
- cis-3-Chloroallyl aldehyde <=> cis-3-Chloroacrylic acid. cis-3-Chloroallyl aldehyde + H2O <=> cis-3-Chloroacrylic acid + 2 H+ (R05238, EC 1.2.1.3). Catalysed by aldehyde dehydrogenase (NAD+): LF296_04960.
- Phenylacetaldehyde <=> Phenylacetic acid. Phenylacetaldehyde + NAD+ + H2O <=> Phenylacetic acid + NADH + H+ (R02536, EC 1.2.1.39). Catalysed by phenylacetaldehyde dehydrogenase: LF296_05190.
- Benzoylacetyl-CoA <=> Benzoyl-CoA. Benzoylacetyl-CoA + CoA <=> Benzoyl-CoA + Acetyl-CoA (R05506, EC 2.3.1.16). Catalysed by acetyl-CoA acyltransferase: fadA.
- Phenylpropanoate <=> cis-3-(Carboxy-ethyl)-3,5-cyclo-hexadiene-1,2-diol. Phenylpropanoate + Oxygen + NADH + H+ <=> cis-3-(Carboxy-ethyl)-3,5-cyclo-hexadiene-1,2-diol + NAD+ (R06782, EC 1.14.12.19). Catalysed by 3-phenylpropionate/trans-cinnamate dioxygenase ferredoxin reductase component: LF296_11025.
- 4-Chlorocatechol <=> 3-Chloro-cis,cis-muconate. 4-Chlorocatechol + Oxygen <=> 3-Chloro-cis,cis-muconate (R04258, EC 1.13.11.1). Catalysed by catechol 1,2-dioxygenase: catA.
- cis-2-Chloro-4-carboxymethylenebut-2-en-1,4-olide <=> 2-Chloromaleylacetate. cis-2-Chloro-4-carboxymethylenebut-2-en-1,4-olide + H2O <=> 2-Chloromaleylacetate (R05511, EC 3.1.1.45). Catalysed by carboxymethylenebutenolidase: LF296_06730.
- trans-4-Carboxymethylenebut-2-en-4-olide <=> 2-Maleylacetate. trans-4-Carboxymethylenebut-2-en-4-olide + H2O <=> 2-Maleylacetate (R06838, EC 3.1.1.45). Catalysed by carboxymethylenebutenolidase: LF296_06730.
- Urea-1-carboxylate <=> CO2. Urea-1-carboxylate + H2O <=> 2 CO2 + 2 Ammonia (R00005, EC 3.5.1.54). Catalysed by allophanate hydrolase: atzF (LF296_09225).
- Ferulate <=> Feruloyl-CoA. Ferulate + CoA + ATP <=> Feruloyl-CoA + Products of ATP breakdown (R05744, EC 6.2.1.34). Catalysed by trans-feruloyl-CoA synthase: LF296_12255.
- 2,5-Dichloro-carboxymethylenebut-2-en-4-olide <=> 2,5-Dichloro-4-oxohex-2-enedioate. 2,5-Dichloro-carboxymethylenebut-2-en-4-olide + H2O <=> 2,5-Dichloro-4-oxohex-2-enedioate (R06835, EC 3.1.1.45). Catalysed by carboxymethylenebutenolidase: LF296_06730.
- 1-Hydroxymethylnaphthalene <=> 1-Naphthaldehyde. 1-Hydroxymethylnaphthalene + NAD+ <=> 1-Naphthaldehyde + NADH + H+ (R06917, EC 1.1.1.1). Catalysed by alcohol dehydrogenase: LF296_07650, LF296_14465; S-(hydroxymethyl)glutathione dehydrogenase / alcohol dehydrogenase: LF296_09235.
- (2-Naphthyl)methanol <=> 2-Naphthaldehyde. (2-Naphthyl)methanol + NAD+ <=> 2-Naphthaldehyde + NADH + H+ (R06927, EC 1.1.1.1). Catalysed by alcohol dehydrogenase: LF296_07650, LF296_14465; S-(hydroxymethyl)glutathione dehydrogenase / alcohol dehydrogenase: LF296_09235.
- 2-Phenylacetamide <=> Phenylacetic acid. 2-Phenylacetamide + H2O <=> Phenylacetic acid + Ammonia (R02540, EC 3.5.1.4). Catalysed by amidase: LF296_05130, LF296_07885.
- (S)-Mandelate <=> alpha-Oxo-benzeneacetic acid. (S)-Mandelate + FMN <=> alpha-Oxo-benzeneacetic acid + Reduced FMN (R07664, EC 1.1.99.31). Catalysed by (S)-mandelate dehydrogenase: LF296_07290.
- alpha-Oxo-benzeneacetic acid <=> Benzaldehyde. alpha-Oxo-benzeneacetic acid <=> Benzaldehyde + CO2 (R01764, EC 4.1.1.7). Catalysed by benzoylformate decarboxylase: mdlC.
- Thiobenzamide <=> Thiobenzamide S-oxide. Thiobenzamide + Oxygen + NADPH + H+ <=> Thiobenzamide S-oxide + NADP+ + H2O (R07836, EC 1.14.13.-). Catalysed by monooxygenase: LF296_02160, LF296_12335.
- Thiobenzamide S-oxide <=> Thiobenzamide S,S-dioxide. Thiobenzamide S-oxide + NADPH + H+ + Oxygen <=> Thiobenzamide S,S-dioxide + NADP+ + H2O (R07837, EC 1.14.13.-). Catalysed by monooxygenase: LF296_02160, LF296_12335.
- Benzamide <=> Benzoate. Benzamide + H2O <=> Benzoate + Ammonia (R05590, EC 3.5.1.4). Catalysed by amidase: LF296_05130, LF296_07885.
- Trinitrotoluene <=> 4-Hydroxylamino-2,6-dinitrotoluene. Trinitrotoluene + 2 NADPH + 2 H+ <=> 4-Hydroxylamino-2,6-dinitrotoluene + 2 NADP+ + H2O (R08014, EC 1.-.-.-). Catalysed by nitroreductase / dihydropteridine reductase: nfsB (LF296_06605).
- Trinitrotoluene <=> 4-Hydroxylamino-2,6-dinitrotoluene. Trinitrotoluene + 2 NADH + 2 H+ <=> 4-Hydroxylamino-2,6-dinitrotoluene + 2 NAD+ + H2O (R08017, EC 1.-.-.-). Catalysed by nitroreductase / dihydropteridine reductase: nfsB.
- Trinitrotoluene <=> 2-Hydroxylamino-4,6-dinitrotoluene. Trinitrotoluene + 2 NADH + 2 H+ <=> 2-Hydroxylamino-4,6-dinitrotoluene + 2 NAD+ + H2O (R08042, EC 1.-.-.-). Catalysed by nitroreductase / dihydropteridine reductase: nfsB.
- Nerol <=> cis-Citral. Nerol + NADP+ <=> cis-Citral + NADPH + H+ (R08083, EC 1.1.1.183). Catalysed by alcohol/geraniol dehydrogenase (NADP+): LF296_00245.
- Links (R)-(+)-Citronellal and Citronellate. (R)-(+)-Citronellal + NAD+ + H2O <=> Citronellate + NADH + H+ (R08087, EC 1.2.1.-). Catalysed by citronellol/citronellal dehydrogenase: LF296_15890.
- Citronellate <=> Citronellyl-CoA. Citronellate + CoA + ATP <=> Citronellyl-CoA + AMP + Diphosphate (R08088, EC 6.2.1.-). Catalysed by citronellyl-CoA synthetase: LF296_16365.
- Citronellyl-CoA <=> Geranoyl-CoA. Citronellyl-CoA + Acceptor <=> Geranoyl-CoA + Reduced acceptor (R08089, EC 1.3.99.-). Catalysed by citronellyl-CoA dehydrogenase: LF296_15880.
- Links (S)-(-)-Citronellal and Citronellate. (S)-(-)-Citronellal + NAD+ + H2O <=> Citronellate + NADH + H+ (R08096, EC 1.2.1.-). Catalysed by citronellol/citronellal dehydrogenase: LF296_15890.
- 2-Fluorobenzoate <=> 2-Fluorocyclohexadiene-cis,cis-1,2-diol-1-carboxylate. 2-Fluorobenzoate + NADH + H+ + Oxygen <=> 2-Fluorocyclohexadiene-cis,cis-1,2-diol-1-carboxylate + NAD+ (R08100, EC 1.14.12.10). Catalysed by benzoate/toluate 1,2-dioxygenase subunit alpha: benA; benzoate/toluate 1,2-dioxygenase subunit beta: benB; benzoate/toluate 1,2-dioxygenase reductase component: benC.
- 2-Fluorobenzoate <=> 6-Fluorocyclohexadiene-cis,cis-1,2-diol-1-carboxylate. 2-Fluorobenzoate + NADH + H+ + Oxygen <=> 6-Fluorocyclohexadiene-cis,cis-1,2-diol-1-carboxylate + NAD+ (R08101, EC 1.14.12.10). Catalysed by benzoate/toluate 1,2-dioxygenase subunit alpha: benA; benzoate/toluate 1,2-dioxygenase subunit beta: benB; benzoate/toluate 1,2-dioxygenase reductase component: benC.
- 3-Fluorocatechol <=> 2-Fluoro-cis,cis-muconate. 3-Fluorocatechol + Oxygen <=> 2-Fluoro-cis,cis-muconate (R08114, EC 1.13.11.1). Catalysed by catechol 1,2-dioxygenase: catA.
- 5-Fluoromuconolactone <=> 2-Maleylacetate. 5-Fluoromuconolactone + H2O <=> 2-Maleylacetate + Hydrofluoric acid (R08120, EC 3.1.1.45). Catalysed by carboxymethylenebutenolidase: LF296_06730.
- 4-Fluorocatechol <=> 3-Fluoro-cis,cis-muconate. 4-Fluorocatechol + Oxygen <=> 3-Fluoro-cis,cis-muconate (R08115, EC 1.13.11.1). Catalysed by catechol 1,2-dioxygenase: catA.
- 3-Fluoro-cis,cis-muconate <=> 4-Fluoromuconolactone (R08116, EC 5.5.1.1). Catalysed by muconate cycloisomerase: LF296_05240.
- 4-Fluoromuconolactone <=> 2-Maleylacetate. 4-Fluoromuconolactone + H2O <=> 2-Maleylacetate + Hydrofluoric acid (R08121, EC 3.1.1.45). Catalysed by carboxymethylenebutenolidase: LF296_06730.
- 3-Fluorobenzoate <=> 3-Fluorocyclohexadiene-cis,cis-1,2-diol-1-carboxylate. 3-Fluorobenzoate + NADH + Oxygen + H+ <=> 3-Fluorocyclohexadiene-cis,cis-1,2-diol-1-carboxylate + NAD+ (R08108, EC 1.14.12.10). Catalysed by benzoate/toluate 1,2-dioxygenase subunit alpha: benA; benzoate/toluate 1,2-dioxygenase subunit beta: benB; benzoate/toluate 1,2-dioxygenase reductase component: benC.
- 3-Fluorocyclohexadiene-cis,cis-1,2-diol-1-carboxylate <=> 3-Fluorocatechol. 3-Fluorocyclohexadiene-cis,cis-1,2-diol-1-carboxylate + NAD+ <=> 3-Fluorocatechol + NADH + CO2 + H+ (R08111, EC 1.3.1.25). Catalysed by dihydroxycyclohexadiene carboxylate dehydrogenase: benD.
- 3-Fluorobenzoate <=> 5-Fluorocyclohexadiene-cis,cis-1,2-diol-1-carboxylate. 3-Fluorobenzoate + NADH + H+ + Oxygen <=> 5-Fluorocyclohexadiene-cis,cis-1,2-diol-1-carboxylate + NAD+ (R08109, EC 1.14.12.10). Catalysed by benzoate/toluate 1,2-dioxygenase subunit alpha: benA; benzoate/toluate 1,2-dioxygenase subunit beta: benB; benzoate/toluate 1,2-dioxygenase reductase component: benC.
- 5-Fluorocyclohexadiene-cis,cis-1,2-diol-1-carboxylate <=> 4-Fluorocatechol. 5-Fluorocyclohexadiene-cis,cis-1,2-diol-1-carboxylate + NAD+ <=> 4-Fluorocatechol + NADH + CO2 + H+ (R08112, EC 1.3.1.25). Catalysed by dihydroxycyclohexadiene carboxylate dehydrogenase: benD.
- 4-Fluorobenzoate <=> 4-Fluorocyclohexadiene-cis,cis-1,2-diol-1-carboxylate. 4-Fluorobenzoate + NADH + H+ + Oxygen <=> 4-Fluorocyclohexadiene-cis,cis-1,2-diol-1-carboxylate + NAD+ (R08110, EC 1.14.12.10). Catalysed by benzoate/toluate 1,2-dioxygenase subunit alpha: benA; benzoate/toluate 1,2-dioxygenase subunit beta: benB; benzoate/toluate 1,2-dioxygenase reductase component: benC.
- 4-Fluorocyclohexadiene-cis,cis-1,2-diol-1-carboxylate <=> 4-Fluorocatechol. 4-Fluorocyclohexadiene-cis,cis-1,2-diol-1-carboxylate + NAD+ <=> 4-Fluorocatechol + NADH + CO2 + H+ (R08113, EC 1.3.1.25). Catalysed by dihydroxycyclohexadiene carboxylate dehydrogenase: benD.
- Tetrachlorocatechol <=> Tetrachloro-cis,cis-muconate. Tetrachlorocatechol + Oxygen <=> Tetrachloro-cis,cis-muconate (R09134, EC 1.13.11.1). Catalysed by catechol 1,2-dioxygenase: catA.
- 2,3,5-Trichlorodienelactone <=> 2,3,5-Trichloromaleylacetate. 2,3,5-Trichlorodienelactone + H2O <=> 2,3,5-Trichloromaleylacetate (R09136, EC 3.1.1.45). Catalysed by carboxymethylenebutenolidase: LF296_06730.
- 3-Chloro-2-methyldienelactone <=> 3-Chloro-2-methylmaleylacetate. 3-Chloro-2-methyldienelactone + H2O <=> 3-Chloro-2-methylmaleylacetate (R09220, EC 3.1.1.45). Catalysed by carboxymethylenebutenolidase: LF296_06730.
- 2-Chloro-5-methyl-cis-dienelactone <=> 2-Chloro-5-methylmaleylacetate. 2-Chloro-5-methyl-cis-dienelactone + H2O <=> 2-Chloro-5-methylmaleylacetate (R09222, EC 3.1.1.45). Catalysed by carboxymethylenebutenolidase: LF296_06730.
- (R)-Lactate <=> Methylglyoxal. (R)-Lactate <=> Methylglyoxal + H2O (R09796, EC 4.2.1.130). Catalysed by D-lactate dehydratase / protein deglycase: hchA (LF296_09185).
- Links beta-Citronellol and (R)-(+)-Citronellal. beta-Citronellol + NAD+ <=> (R)-(+)-Citronellal + NADH + H+ (R10125, EC 1.1.1.-). Catalysed by citronellol/citronellal dehydrogenase: LF296_15890.
- Links (-)-Citronellol and (S)-(-)-Citronellal. (-)-Citronellol + NAD+ <=> (S)-(-)-Citronellal + NADH + H+ (R10126, EC 1.1.1.-). Catalysed by citronellol/citronellal dehydrogenase: LF296_15890.
- Methanesulfonic acid <=> Sulfite. Methanesulfonic acid + Reduced FMN + Oxygen <=> FMN + Sulfite + H2O + Formaldehyde (R10206, EC 1.14.14.34, 1.14.14.5). Catalysed by FMN reductase: msuE (LF296_00905); alkanesulfonate monooxygenase: ssuD (LF296_18210).
- 2-Aminoethylphosphonate <=> Phosphonoacetaldehyde. 2-Aminoethylphosphonate + Oxygen + H2O <=> Phosphonoacetaldehyde + Ammonia + Hydrogen peroxide (R13389, EC 1.5.3.27). Catalysed by 2-(methylaminoethyl)phosphonate oxidase: LF296_08925.
- 3,24-Dioxocholest-4-en-26-oyl-CoA <=> 3-Oxochol-4-en-24-oyl-CoA. 3,24-Dioxocholest-4-en-26-oyl-CoA + CoA <=> 3-Oxochol-4-en-24-oyl-CoA + Propanoyl-CoA (R13467, EC 2.3.1.16). Catalysed by acetyl-CoA acyltransferase: fadA.
- 3,22-Dioxochol-4-en-24-oyl-CoA <=> 3-Oxopregnene-20-carboxyl-CoA. 3,22-Dioxochol-4-en-24-oyl-CoA + CoA <=> 3-Oxopregnene-20-carboxyl-CoA + Acetyl-CoA (R13471, EC 2.3.1.16). Catalysed by acetyl-CoA acyltransferase: fadA.
- 3-[(3aS,4S,5R,7aS)-5-Hydroxy-7a-methyl-1-oxooctahydro-1H-inden-4-yl]-3-oxopropanoyl-CoA <=> (3aS,4S,5R,7aS)-5-Hydroxy-7a-methyl-1-oxooctahydro-1H-indene-4-carboxyl-CoA + Acetyl-CoA. 3-[(3aS,4S,5R,7aS)-5-Hydroxy-7a-methyl-1-oxooctahydro-1H-inden-4-yl]-3-oxopropanoyl-CoA + CoA <=> (3aS,4S,5R,7aS)-5-Hydroxy-7a-methyl-1-oxooctahydro-1H-indene-4-carboxyl-CoA + Acetyl-CoA (R13479, EC 2.3.1.16). Catalysed by acetyl-CoA acyltransferase: fadA.
- 9-Carboxy-6-methyl-3,7-dioxononanoyl-CoA <=> 7-Carboxy-4-methyl-5-oxoheptanoyl-CoA. 9-Carboxy-6-methyl-3,7-dioxononanoyl-CoA + CoA <=> 7-Carboxy-4-methyl-5-oxoheptanoyl-CoA + Acetyl-CoA (R13483, EC 2.3.1.16). Catalysed by acetyl-CoA acyltransferase: fadA.
- Guanidine <=> Carboxyguanidine. ATP + Guanidine + HCO3- <=> ADP + Orthophosphate + Carboxyguanidine (R13626, EC 6.3.4.26). Catalysed by urea/guanidine carboxylase: uca (LF296_09220).

[Other genes on the map]
- LF296_15215: CaiB/BaiF CoA-transferase family protein [K01796; EC 5.1.99.4]
- fdx (LF296_06805): ISC system 2Fe-2S type ferredoxin [K04755]
- sfnG (LF296_00900): dimethyl sulfone monooxygenase SfnG [K17228; EC 1.14.14.35]
- LF296_12245: p-hydroxycinnamoyl CoA hydratase/lyase [K18383; EC 4.1.2.61]

Name of this pathway: Microbial metabolism in diverse environments - Acinetobacter vivianii
KEGG pathway aviv01120

[Modules complete in this genome]
- Pentose phosphate pathway, non-oxidative phase, fructose-6P => ribose-5P (M00007)
- Benzoate degradation, benzoate => catechol / methylbenzoate => methylcatechol (M00551)
- Anthranilate degradation, anthranilate => catechol (M00637)
- Catechol ortho-cleavage, catechol => 3-oxoadipate (M00568)
- Phosphate acetyltransferase-acetate kinase pathway, acetyl-CoA => acetate (M00579)
- CAM (Crassulacean acid metabolism), dark (M00168)
- Methylcitrate cycle (M00982)

[Related pathways]
- Glycolysis / Gluconeogenesis; Citrate cycle (TCA cycle); Pentose phosphate pathway; Fructose and mannose metabolism; Ascorbate and aldarate metabolism; Purine metabolism; Glycine, serine and threonine metabolism; Lysine biosynthesis; Lysine degradation; Tyrosine metabolism; Phenylalanine metabolism; Chlorocyclohexane and chlorobenzene degradation; Benzoate degradation; Fluorobenzoate degradation; Phosphonate and phosphinate metabolism; Inositol phosphate metabolism; Pyruvate metabolism; Xylene degradation; Toluene degradation; Chloroalkane and chloroalkene degradation; Naphthalene degradation; Aminobenzoate degradation; Glyoxylate and dicarboxylate metabolism; Nitrotoluene degradation; Styrene degradation; Methane metabolism; Carbon fixation by Calvin cycle; Other carbon fixation pathways; Vitamin B6 metabolism; Nicotinate and nicotinamide metabolism; Atrazine degradation; Pinene, camphor and geraniol degradation; Nitrogen metabolism; Sulfur metabolism; Caprolactam degradation
